One subsystem of AGORA2 Escherichia coli PA23, a genome-scale metabolic model of Escherichia coli PA23, version 2.01: 13 reactions and 20 genes.

1. Formate Dehydrogenase, EC 1.2.1.2
   Formate + Nicotinamide adenine dinucleotide -> Carbon dioxide + Nicotinamide adenine dinucleotide - reduced  (cytosol)
   Genes: BD06_RS16240 or (BD06_RS16250 or BD06_RS16255) or BD06_RS16245 or BD06_RS16120 or BD06_RS03240 or BD06_RS03250 or BD06_RS03245 or BD06_RS03230
   Rhea 15988; KEGG R00519; MetaNetX MNXR99475

2. Glycolaldehyde dehydrogenase, EC 1.2.1.21
   glycolaldehyde + Water + Nicotinamide adenine dinucleotide <-> glycolate + 2 proton + Nicotinamide adenine dinucleotide - reduced  (cytosol)
   Genes: BD06_RS16520
   MetaNetX MNXR2565

3. Glyoxylate synthase, reversible, EC 2.3.3.9
   Coenzyme A + proton + L-malate <-> Acetyl-CoA + glyoxylate + Water  (cytosol)
   Genes: 1005498.3.4905_44.peg
   MetaNetX MNXR3388

4. glyoxalate carboligase, EC 4.1.1.47
   2 glyoxylate + proton -> 2-Hydroxy-3-oxopropanoate + Carbon dioxide  (cytosol)
   Genes: BD06_RS23120
   MetaNetX MNXR2736

5. hydroxypyruvate isomerase, EC 5.3.1.22
   3-hydroxypyruvate <-> 2-Hydroxy-3-oxopropanoate  (cytosol)
   Genes: BD06_RS23115
   MetaNetX MNXR3014

6. tartronate semialdehyde reductase irreversible
   2-Hydroxy-3-oxopropanoate + proton + Nicotinamide adenine dinucleotide - reduced -> D-glycerate + Nicotinamide adenine dinucleotide  (cytosol)
   Genes: BD06_RS07200 or BD06_RS23110

7. tartronate semialdehyde reductase, NADP, EC 1.1.1.60
   2-Hydroxy-3-oxopropanoate + proton + Nicotinamide adenine dinucleotide phosphate - reduced <-> D-glycerate + Nicotinamide adenine dinucleotide phosphate  (cytosol)
   Genes: BD06_RS07200 or BD06_RS23110
   MetaNetX MNXR6034

8. lacaldehyde reductase (S-propane-1,2-diol forming), EC 1.1.1.77
   proton + (S)-lactaldehyde + Nicotinamide adenine dinucleotide - reduced <-> (S)-propane-1,2-diol + Nicotinamide adenine dinucleotide  (cytosol)
   Genes: BD06_RS08855
   Rhea 15936; KEGG R02258; MetaNetX MNXR95714

9. Phosphoglycolate Phosphatase, EC 3.1.3.18
   2-phosphonatoglycolate(3-) + Water -> glycolate + hydrogenphosphate  (cytosol)
   Genes: BD06_RS06095
   MetaNetX MNXR4193

10. (R,R)-tartrate carboxy-lyase (D-glycerate-forming), irreversible
   proton + L-tartrate -> Carbon dioxide + D-glycerate  (cytosol)
   Genes: BD06_RS14320 and BD06_RS14320

11. L(+)-tartrate dehydratase, EC 4.2.1.32
   L-tartrate -> Water + Oxaloacetate  (cytosol)
   Genes: BD06_RS07495 or BD06_RS07500
   MetaNetX MNXR8544

12. tartrate dehydrogenase, EC 1.1.1.93
   Nicotinamide adenine dinucleotide + L-tartrate <-> proton + Nicotinamide adenine dinucleotide - reduced + Oxaloglycolate  (cytosol)
   Genes: BD06_RS14320 and BD06_RS14320
   MetaNetX MNXR93883

13. meso-Tartaric acid:NAD+ oxidoreductase, EC 1.1.1.93
   Nicotinamide adenine dinucleotide + meso-Tartrate <-> proton + Nicotinamide adenine dinucleotide - reduced + Oxaloglycolate  (cytosol)
   Genes: BD06_RS14320 and BD06_RS14320
   MetaNetX MNXR7120

Subsystem: Glyoxylate and dicarboxylate metabolism